inosine-5'-phosphate biosynthesis II in an organism or community that the file does not name
Subsystem of C_beijerinckii_13821 (DriesClose/Validation-PaRMMoSaHN), a genome-scale metabolic model of an organism or community that the file does not name. It holds 5 reactions and 3 genes.

- Adenylosuccinate <-> AMP + Fumarate in the cytosol. N6-(1,2-dicarboxyethyl)AMP AMP-lyase (fumarate-forming) (EC 4.3.2.2), encoded by EGBHEG_19775. KEGG R01083; MetaNetX MNXR95493.
- SAICAR <-> H+ + Fumarate + AICAR in the cytosol. 1-(5'-Phosphoribosyl)-5-amino-4-(N-succinocarboxamide)-imidazole AMP-lyase (EC 4.3.2.2), encoded by EGBHEG_19775. MetaNetX MNXR95494.
- 10-Formyltetrahydrofolate + AICAR <-> Tetrahydrofolate + FAICAR in the cytosol. 10-Formyltetrahydrofolate:5'-phosphoribosyl-5-amino-4-imidazolecarboxamide formyltransferase (EC 2.1.2.3), encoded by EGBHEG_18820. KEGG R04560; MetaNetX MNXR95639.
- H2O + IMP <-> FAICAR in the cytosol. IMP 1,2-hydrolase (decyclizing) (EC 3.5.4.10), encoded by EGBHEG_18820. KEGG R01127; MetaNetX MNXR100783.
- ATP + L-Aspartate + 5'-Phosphoribosyl-4-carboxy-5-aminoimidazole -> Phosphate + H+ + ADP + SAICAR in the cytosol. 1-(5-Phosphoribosyl)-5-amino-4-carboxyimidazole:L-aspartate ligase (ADP-forming) (EC 6.3.2.6), encoded by EGBHEG_18800. MetaNetX MNXR103158.